One subsystem of miBC2022_Pumilibacter_muris_CLA_AA_M08-draft (thh32/MiMiC2), a genome-scale metabolic model of an organism or community that the file does not name: 4 reactions and 1 gene.

1. 1,2-Ethanediol:NAD+ oxidoreductase, EC 1.1.1.77
   NAD + 1,2-Ethanediol <-> H+ + NADH + Glycolaldehyde  (cytosol)
   Genes: NODE_4_length_220726_cov_371.739609_109329_111899
   KEGG R01781; MetaNetX MNXR107167

2. Propane-1,2-diol:NAD+ oxidoreductase, EC 1.1.1.77
   NAD + 1,2-Propanediol <-> H+ + NADH + L-Lactaldehyde  (cytosol)
   Genes: NODE_4_length_220726_cov_371.739609_109329_111899
   KEGG R02257; MetaNetX MNXR107413

3. (S)-Propane-1,2-diol:NAD+ oxidoreductase, EC 1.1.1.77
   NAD + (2S)-propane-1,2-diol <-> H+ + NADH + L-Lactaldehyde  (cytosol)
   Genes: NODE_4_length_220726_cov_371.739609_109329_111899

4. (R)-Propane-1,2-diol:NAD+ oxidoreductase, EC 1.1.1.77
   NAD + (R)-1,2-Propanediol <-> H+ + NADH + D-Lactaldehyde  (cytosol)
   Genes: NODE_4_length_220726_cov_371.739609_109329_111899
   KEGG R03080; MetaNetX MNXR95713

Subsystem: FUCDEGRA-NP